ROS detoxification in Bacillus cereus VD136
Subsystem of AGORA2 Bacillus cereus VD136, a genome-scale metabolic model of Bacillus cereus VD136, version 2.01. It holds 3 reactions and 13 genes.

reaction | equation | compartment | EC | gene rule | PMID
SPODM: Superoxide Dismutase | 2 proton + 2 superoxide -> Hydrogen peroxide + O2 | cytosol | 1.15.1.1 | IIW_RS21680 or IIW_RS09535 or IIW_RS00070 | -
THIORDXi: hydrogen peroxide reductase (thioredoxin) | Hydrogen peroxide + Reduced thioredoxin -> 2 Water + Oxidized thioredoxin | cytosol | 1.11.1.7 | IIW_RS12785 or IIW_RS18070 or IIW_RS13345 or IIW_RS13290 or IIW_RS00495 or IIW_RS05005 or IIW_RS09150 or IIW_RS22805 | -
r0010: Hydrogen-Peroxide:Hydrogen-Peroxide Oxidoreductase Ec:1.11.1.6 | 2 Hydrogen peroxide -> 2 Water + O2 | cytosol | 1.11.1.6 | IIW_RS23280 or IIW_RS07920 | -